Lactobacillus plantarum strain 8 RA-3 (Tjmoutinho/Lactobacillus): Tryptophan metabolism
Organism: Lactiplantibacillus plantarum
3 reactions and 2 genes.
The model file names no subsystems; reactions are grouped by the subsystem or pathway that their identifiers have in BiGG, VMH, KEGG or MetaCyc, so a group may be only a fragment of its pathway.

1. rxn03366, EC 1.2.1.-
   H2O + NADP + 5-(2'-Formylethyl)-4,6-dihydroxypicolinate <-> NADPH + 2 H+ + 5-(2'-Carboxyethyl)-4,6-dihydroxypicolinate  (cytosol)
   Genes: 1590_._172_._peg_._1150

2. rxn03365, EC 1.2.1.-
   H2O + NAD + 5-(2'-Formylethyl)-4,6-dihydroxypicolinate <-> NADH + 2 H+ + 5-(2'-Carboxyethyl)-4,6-dihydroxypicolinate  (cytosol)
   Genes: 1590_._172_._peg_._1150

3. Indole-3-acetamide amidohydrolase, EC 3.5.1.4
   H2O + Indole-3-acetamide -> NH3 + Indoleacetate  (cytosol)
   Genes: 1590_._172_._peg_._1656

Genes: 1590_._172_._peg_._1150, 1590_._172_._peg_._1656